Taurine and hypotaurine metabolism in Alkalihalobacillus alcalophilus ATCC 27647 = CGMCC 1.3604
Subsystem of 1218173.9 (emmamglass/ProbioticsAndWomensHealth), a genome-scale metabolic model of Alkalihalobacillus alcalophilus ATCC 27647 = CGMCC 1.3604. It holds 5 reactions and 8 genes.
The model file names no subsystems; reactions are grouped by the subsystem or pathway that their identifiers have in BiGG, VMH, KEGG or MetaCyc, so a group may be only a fragment of its pathway.
The model names genes by KEGG entries, such as gwc:GWCH70_1320. These are probably homologs, not this organism's own genes.

reaction | equation | compartment | EC | gene rule | PMID
rxn03924_c: taurine:pyruvate aminotransferase | Taurine + Pyruvate <-> L-Alanine + Sulfoacetaldehyde | cytosol | 2.6.1.77 | gwc:GWCH70_1320 or acit:HPK19_11250 | -
rxn34299_c: Acetate Kinase (Ec:2.7.2.1) | Acetate + ATP <-> Acetylphosphate + ADP | cytosol | 2.7.2.1, 2.7.2.15 | achr:C2U31_11105 or bkw:BkAM31D_18805 | -
rxn34298_c: Acetyl-Coa:Phosphate Acetyltransferase | Phosphate + Acetyl-CoA <-> CoA + Acetylphosphate | cytosol | 2.3.1.8 | bpf:BpOF4_07210 | -
rxn06025_c: (5-L-Glutamyl)-Peptide:Taurine 5-Glutamyltransferase | (5-L-Glutamyl)-peptide + Taurine <-> 5-Glutamyl-taurine + Peptide | cytosol | 2.3.2.2 | aqt:FN924_09445 or bpf:BpOF4_10555 | -
rxn03630_c: Taurine, 2-oxoglutarate:O2 oxidoreductase (sulfite-forming) | O2 + 2-Oxoglutarate + Taurine -> Aminoacetaldehyde + CO2 + Succinate + Sulfite | cytosol | 1.14.11.17 | acc:BDGL_001190 | -

Genes: gwc:GWCH70_1320, acit:HPK19_11250, achr:C2U31_11105, bkw:BkAM31D_18805, aqt:FN924_09445, bpf:BpOF4_10555, bpf:BpOF4_07210, acc:BDGL_001190